Biosynthesis of vancomycin group antibiotics in Roseiflexus sp. (strain RS-1)
Subsystem of Path2Models BMID000000140693, a genome-scale metabolic model of Roseiflexus sp. (strain RS-1). It holds 1 reaction and 3 genes.
The model assigns no subsystems; reactions are grouped by the KEGG pathway of their KEGG reaction, so a group may be only a fragment of its pathway. Arrows are two-way because the pipeline did not curate directions.

- H2O + dTDP-4-dehydro-6-deoxy-alpha-D-glucose <-> dTDP-alpha-D-glucose in the intracellular. dTDPglucose 4,6-hydro-lyase (EC 4.2.1.46), encoded by RoseRS_1611 or RoseRS_3579 or MetaCyc_GH5Z_1633_MONOMER.